A KEGG organism pathway
Organism: Brassica rapa (field mustard) (Eukaryotes > Plants > Eudicots > Mustard family) (part 9 of 14)
Derived from the reference map by orthology, which does not show that the pathway is active here.

Further reactions
  3-Sulfino-L-alanine <=> Hypotaurine. 3-Sulfino-L-alanine <=> Hypotaurine + CO2 (R02466, EC 4.1.1.15). Catalysed by glutamate decarboxylase: 103831077, 103839037, 103839459, 103840927, 103846253, 103851100, 103854027, 103856242, 103856243, 103869654.
  Taurine <=> L-Cysteate. L-Cysteate <=> Taurine + CO2 (R01682, EC 4.1.1.15). Catalysed by glutamate decarboxylase: 103831077, 103839037, 103839459, 103840927, 103846253, 103851100, 103854027, 103856242, 103856243, 103869654.
  Hypotaurine <=> Taurine. Hypotaurine + NADPH + H+ + Oxygen <=> Taurine + NADP+ + H2O (R12959, EC 1.8.1.-). Catalysed by dimethylaniline monooxygenase (N-oxide forming) / hypotaurine monooxygenase: 103835857, 103842653, 103842655, 103842778, 103872723.
  Mercaptopyruvate <=> L-Cysteine. L-Cysteine + 2-Oxoglutarate <=> Mercaptopyruvate + Glutamate (R00896, EC 2.6.1.1). Catalysed by aspartate aminotransferase, chloroplastic: 103851376, 103862102; aspartate aminotransferase, cytoplasmic: 103838043, 103838363, 103845742, 103848200, 103851283, 103855915; aspartate aminotransferase, mitochondrial: 103865090.
  Phosphoenolpyruvate <=> Pyruvate. Nucleoside triphosphate + Pyruvate <=> NDP + Phosphoenolpyruvate (R02320, EC 2.7.1.40). Catalysed by pyruvate kinase: LOC103828238, LOC103834139, LOC103837499, LOC103841229, LOC103845077, LOC103847171, LOC103849110, LOC103850276, LOC103852067, LOC103855211, LOC103855804, LOC103856933, LOC103859021, LOC103859986, LOC103872160, LOC103873777, LOC103874746, LOC103875118.
  Oxaloacetate <=> L-Aspartate. L-Aspartate + H2O + Oxygen <=> Oxaloacetate + Ammonia + Hydrogen peroxide (R00357, EC 1.4.3.16). Catalysed by L-aspartate oxidase: 103846459.
  Glyoxylate <=> Glycolate. Glycolate + NAD+ <=> Glyoxylate + NADH + H+ (R00717, EC 1.1.1.29). Catalysed by glycerate dehydrogenase: 103830991, 103831222.
  2-Oxoglutarate <=> Succinyl-CoA. 2-Oxoglutarate + CoA + NAD+ <=> Succinyl-CoA + CO2 + NADH + H+ (R08549, EC 1.2.1.105). Catalysed by 2-oxoglutarate dehydrogenase E1 component: 103830012, 103839144, 103874014; dihydrolipoyl dehydrogenase: 103859689, 103860832, 103869701, 103870046, 103871503; 2-oxoglutarate dehydrogenase E2 component (dihydrolipoamide succinyltransferase): 103836205, 103844953, 103851907, 103857007.
  trans,trans-Farnesyl diphosphate <=> Squalene. 2 trans,trans-Farnesyl diphosphate + NADPH + H+ <=> Squalene + 2 Diphosphate + NADP+ (R06223, EC 2.5.1.21). Catalysed by farnesyl-diphosphate farnesyltransferase: 103834400, 103836007, 103836099, 103862364.
  trans,trans-Farnesyl diphosphate <=> beta-Caryophyllene. trans,trans-Farnesyl diphosphate <=> beta-Caryophyllene + Diphosphate (R08541, EC 4.2.3.57). Catalysed by alpha-humulene/beta-caryophyllene synthase: 103849526, 103849591, 103874257.
  Lanosterol <=> 4,4-Dimethyl-5alpha-cholesta-8,14,24-trien-3beta-ol. Lanosterol + 6 Reduced ferredoxin + 6 H+ + 3 Oxygen <=> 4,4-Dimethyl-5alpha-cholesta-8,14,24-trien-3beta-ol + Formate + 6 Oxidized ferredoxin + 4 H2O (R12323, EC 1.14.15.36). Catalysed by sterol 14alpha-demethylase: 103836218, 103842743, 103871918.
  Zymosterol <=> 5alpha-Cholesta-7,24-dien-3beta-ol (R04804, EC 5.3.3.5). Catalysed by cholestenol Delta-isomerase: 103829457, 103872807.
  Desmosterol <=> Cholesterol. Cholesterol + NADP+ <=> Desmosterol + H+ + NADPH (R01457, EC 1.3.1.72). Catalysed by Delta24-sterol reductase: 103836950, 103869418.
  7-Dehydrodesmosterol <=> 7-Dehydrocholesterol. 7-Dehydrodesmosterol + NADPH + H+ <=> 7-Dehydrocholesterol + NADP+ (R07507, EC 1.3.1.72). Catalysed by Delta24-sterol reductase: 103836950, 103869418.
  Lathosterol <=> 5alpha-Cholesta-7,24-dien-3beta-ol. Lathosterol + NADP+ <=> 5alpha-Cholesta-7,24-dien-3beta-ol + NADPH + H+ (R05703, EC 1.3.1.72). Catalysed by Delta24-sterol reductase: 103836950, 103869418.
  2-Methylpropanoyl-CoA <=> 2-Methylprop-2-enoyl-CoA. 2-Methylpropanoyl-CoA + Acceptor <=> 2-Methylprop-2-enoyl-CoA + Reduced acceptor (R02661, EC 1.3.8.7). Catalysed by acyl-CoA dehydrogenase: 103870719.
  2-Methylprop-2-enoyl-CoA <=> (S)-3-Hydroxyisobutyryl-CoA. 2-Methylprop-2-enoyl-CoA + H2O <=> (S)-3-Hydroxyisobutyryl-CoA (R04224, EC 4.2.1.17). Catalysed by enoyl-CoA hydratase: 103860839.
  (S)-3-Hydroxyisobutyryl-CoA <=> (S)-3-Hydroxyisobutyrate. (S)-3-Hydroxyisobutyryl-CoA + H2O <=> CoA + (S)-3-Hydroxyisobutyrate (R05064, EC 3.1.2.4). Catalysed by 3-hydroxyisobutyryl-CoA hydrolase: 103830260, 103834589, 103835561, 103836474, 103836475, 103855358, 103860033, 103863634, 103864956, 103864963, 103868041, 103868254.
  (S)-3-Hydroxyisobutyrate <=> (S)-Methylmalonate semialdehyde. (S)-3-Hydroxyisobutyrate + NAD+ <=> (S)-Methylmalonate semialdehyde + NADH + H+ (R05066, EC 1.1.1.31). Catalysed by 3-hydroxyisobutyrate dehydrogenase: LOC103852707 (103852707), LOC103871509 (103871509); 3-hydroxyisobutyrate/3-hydroxypropionate dehydrogenase: 103834215.
  (S)-Methylmalonate semialdehyde <=> Propanoyl-CoA. (S)-Methylmalonate semialdehyde + CoA + NAD+ <=> Propanoyl-CoA + CO2 + NADH + H+ (R00935, EC 1.2.1.27). Catalysed by malonate-semialdehyde dehydrogenase (acetylating) / methylmalonate-semialdehyde dehydrogenase: 103837633.
  (S)-Methylmalonate semialdehyde <=> Methylmalonate. (S)-Methylmalonate semialdehyde + NAD+ + H2O <=> Methylmalonate + NADH + H+ (R03869, EC 1.2.1.3). Catalysed by aldehyde dehydrogenase (NAD+): 103833133, 103834979, 103835648, 103840237, 103840735, 103862462, 103868729, 103869258, 103873180, 103873557; aldehyde dehydrogenase family 7 member A1: 103832634.
  2-Methylpropanoyl-CoA <=> [Dihydrolipoyllysine-residue (2-methylpropanoyl)transferase] S-(2-methylpropanoyl)dihydrolipoyllysine. 2-Methylpropanoyl-CoA + Enzyme N6-(dihydrolipoyl)lysine <=> CoA + [Dihydrolipoyllysine-residue (2-methylpropanoyl)transferase] S-(2-methylpropanoyl)dihydrolipoyllysine (R02662, EC 2.3.1.168). Catalysed by 2-oxoisovalerate dehydrogenase E2 component (dihydrolipoyl transacylase): 103859185.
  (9Z,12Z,15Z)-Octadecatrienoic acid <=> Phosphatidylcholine. Phosphatidylcholine + H2O <=> 1-Acyl-sn-glycero-3-phosphocholine + (9Z,12Z,15Z)-Octadecatrienoic acid (R07859, EC 3.1.1.4). Catalysed by secretory phospholipase A2: LOC103868431 (103868431); TAG lipase / steryl ester hydrolase / phospholipase A2 / LPA acyltransferase: 103830087, 103847336, 103850528, 103855549.
  Phosphatidylcholine <=> Phosphatidate. Phosphatidylcholine + H2O <=> Phosphatidate + Choline (R01310, EC 3.1.4.4). Catalysed by phospholipase D1/2: 103828818, 103833297, 103834928, 103840526, 103844688, 103848739, 103849909, 103853306, 103854757, 103858610, 103859939, 103860094, 103862436, 103868492, 103869734, 103869877, 103871055, 103873479, 103874399; phospholipase D3/4: LOC103874376 (103874376).
  (9Z,12Z,15Z)-Octadecatrienoic acid <=> Phosphatidylcholine. Phosphatidylcholine + H2O <=> 2-Acyl-sn-glycero-3-phosphocholine + (9Z,12Z,15Z)-Octadecatrienoic acid (R07860, EC 3.1.1.32). Catalysed by phospholipase A1: LOC103866837 (103866837); phospholipase A1: LOC103855151 (103855151), LOC103857769 (103857769), LOC103861062 (103861062).
  Phenylpyruvate <=> 2-Hydroxyphenylacetate. Phenylpyruvate + Oxygen <=> 2-Hydroxyphenylacetate + CO2 (R01372, EC 1.13.11.27). Catalysed by 4-hydroxyphenylpyruvate dioxygenase: 103843547, 103844028.
  Phenylpyruvate <=> 2-Hydroxy-3-phenylpropenoate (R01378, EC 5.3.2.1). Catalysed by phenylpyruvate tautomerase: 103841091, 103845155.
  2-Phenylacetamide <=> Phenylacetic acid. 2-Phenylacetamide + H2O <=> Phenylacetic acid + Ammonia (R02540, EC 3.5.1.4). Catalysed by amidase: 103833589, 103843366, 103853805.
  3-Fumarylpyruvate <=> Fumarate + Pyruvate. 3-Fumarylpyruvate + H2O <=> Fumarate + Pyruvate (R01085, EC 3.7.1.5). Catalysed by acylpyruvate hydrolase: 103833534, 103833536, 103839873.
  L-Phenylalanine <=> Phenethylamine. L-Phenylalanine <=> Phenethylamine + CO2 (R00699, EC 4.1.1.28). Catalysed by aromatic-L-amino-acid/L-tryptophan decarboxylase: 103828182, 103828183, 103838003, 103842606.
  3-(4-Hydroxyphenyl)pyruvate <=> 2-Hydroxy-3-(4-hydroxyphenyl)propenoate (R03342, EC 5.3.2.1). Catalysed by phenylpyruvate tautomerase: 103841091, 103845155.
  L-Phenylalanine <=> N-Hydroxy-L-phenylalanine. L-Phenylalanine + Oxygen + [Reduced NADPH---hemoprotein reductase] <=> N-Hydroxy-L-phenylalanine + [Oxidized NADPH---hemoprotein reductase] + H2O (R09579, EC 1.14.14.40). Catalysed by phenylalanine N-monooxygenase: 103846879, 103850577.
  N-Hydroxy-L-phenylalanine <=> N,N-Dihydroxy-L-phenylalanine. N-Hydroxy-L-phenylalanine + Oxygen + [Reduced NADPH---hemoprotein reductase] <=> N,N-Dihydroxy-L-phenylalanine + [Oxidized NADPH---hemoprotein reductase] + H2O (R09580, EC 1.14.14.40). Catalysed by phenylalanine N-monooxygenase: 103846879, 103850577.
  N,N-Dihydroxy-L-phenylalanine <=> (E)-Phenylacetaldoxime. N,N-Dihydroxy-L-phenylalanine <=> (E)-Phenylacetaldoxime + CO2 + H2O (R09581, EC 1.14.14.40). Catalysed by phenylalanine N-monooxygenase: 103846879, 103850577.
  Mandelonitrile <=> Hydrogen cyanide. Mandelonitrile <=> Hydrogen cyanide + Benzaldehyde (R01767, EC 4.1.2.10). Catalysed by (R)-mandelonitrile lyase: 103831793, 103852822; (R)-mandelonitrile lyase: 103846819.
  Mandelonitrile <=> Prunasin. Prunasin + H2O <=> Mandelonitrile + D-Glucose (R02558, EC 3.2.1.21). Catalysed by beta-glucosidase: LOC103828204 (103828204), LOC103830245 (103830245), LOC103834236 (103834236), LOC103835230 (103835230), LOC103835599 (103835599), LOC103838621 (103838621), LOC103840622 (103840622), LOC103841863 (103841863), LOC103841864 (103841864), LOC103841865 (103841865), LOC103841866 (103841866), LOC103842078 (103842078), LOC103842079 (103842079), LOC103844557 (103844557), LOC103844910 (103844910), LOC103848211 (103848211), LOC103849163 (103849163), LOC103852995 (103852995), LOC103858255 (103858255), LOC103859306 (103859306), LOC103862779 (103862779), LOC103862905 (103862905), LOC103862906 (103862906), LOC103862908 (103862908), LOC103864958 (103864958), LOC103866139 (103866139), LOC103866140 (103866140), LOC103866141 (103866141), LOC103866797 (103866797), LOC103866798 (103866798), LOC103866799 (103866799), LOC103866801 (103866801), LOC103866802 (103866802), LOC103866803 (103866803), LOC103866804 (103866804), LOC103867598 (103867598), LOC103868313 (103868313), LOC103870188 (103870188), LOC103870763 (103870763), LOC103870764 (103870764), LOC103872284 (103872284), LOC117125636 (117125636); beta-glucosidase: 103831409, 103845624, 103847250, 103851390, 103855592, 103856474, 103873269, 103873275; beta-glucosidase: 103831159, 103831615, 103838824, 103838831, 103859429, 103861250, 103861251.
  Prunasin <=> Amygdalin. Prunasin + D-Glucose <=> Amygdalin + H2O (R02985, EC 3.2.1.21). Catalysed by beta-glucosidase: LOC103828204, LOC103830245, LOC103834236, LOC103835230, LOC103835599, LOC103838621, LOC103840622, LOC103841863, LOC103841864, LOC103841865, LOC103841866, LOC103842078, LOC103842079, LOC103844557, LOC103844910, LOC103848211, LOC103849163, LOC103852995, LOC103858255, LOC103859306, LOC103862779, LOC103862905, LOC103862906, LOC103862908, LOC103864958, LOC103866139, LOC103866140, LOC103866141, LOC103866797, LOC103866798, LOC103866799, LOC103866801, LOC103866802, LOC103866803, LOC103866804, LOC103867598, LOC103868313, LOC103870188, LOC103870763, LOC103870764, LOC103872284, LOC117125636; beta-glucosidase: 103831409, 103845624, 103847250, 103851390, 103855592, 103856474, 103873269, 103873275; beta-glucosidase: 103831159, 103831615, 103838824, 103838831, 103859429, 103861250, 103861251.
  Caffeate <=> Caffeoyl-CoA. ATP + Caffeate + CoA <=> AMP + Diphosphate + Caffeoyl-CoA (R01943, EC 6.2.1.12). Catalysed by 4-coumarate--CoA ligase: 103831048, 103838045, 103839764, 103839765, 103855040, 103857048, 103859897, 103859898, 103868556, 103869195, 103869196, 103869197.
  Caffeoyl-CoA <=> Eriodictyol chalcone. Caffeoyl-CoA + 3 Malonyl-CoA <=> Eriodictyol chalcone + 4 CoA + 3 CO2 (R07988, EC 2.3.1.74). Catalysed by chalcone synthase: 103836793, 103846527, 103850907, 103854548, 103856040.
  Eriodictyol <=> Taxifolin. Eriodictyol + 2-Oxoglutarate + Oxygen <=> Taxifolin + Succinate + CO2 (R03640, EC 1.14.11.9). Catalysed by naringenin 3-dioxygenase: 103841041.
  Taxifolin <=> Quercetin. Taxifolin + 2-Oxoglutarate + Oxygen <=> Quercetin + Succinate + CO2 + H2O (R02160, EC 1.14.20.6). Catalysed by flavonol synthase: 103837496, 103847177, 103855056, 103855057, 103873165, 103873769, 103873770.
  Quercetin <=> Isoquercitrin. UDP-glucose + Quercetin <=> UDP + Isoquercitrin (R02158, EC 2.4.1.91). Catalysed by flavonol 3-O-glucosyltransferase: 103851079.
  Quercetin <=> Isoquercitrin. Isoquercitrin + H2O <=> Quercetin + beta-D-Glucose (R13065, EC 3.2.1.21). Catalysed by beta-glucosidase: 103831409, 103845624, 103847250, 103851390, 103855592, 103856474, 103873269, 103873275; beta-glucosidase: 103831159, 103831615, 103838824, 103838831, 103859429, 103861250, 103861251.
  Taxifolin <=> Dihydrokaempferol. Dihydrokaempferol + [Reduced NADPH---hemoprotein reductase] + Oxygen <=> Taxifolin + [Oxidized NADPH---hemoprotein reductase] + H2O (R03124, EC 1.14.14.82). Catalysed by flavonoid 3'-monooxygenase: 103847118.
  Dihydrokaempferol <=> cis-3,4-Leucopelargonidin. cis-3,4-Leucopelargonidin + 2-Oxoglutarate + Oxygen <=> Dihydrokaempferol + Succinate + CO2 + H2O (R06540, EC 1.14.20.4). Catalysed by anthocyanidin synthase: 103860424, 103861341.
  Caffeate <=> Ferulate. S-Adenosyl-L-methionine + Caffeate <=> S-Adenosyl-L-homocysteine + Ferulate (R03366, EC 2.1.1.68). Catalysed by caffeic acid 3-O-methyltransferase / acetylserotonin O-methyltransferase / flavone 3'-O-methyltransferase: 103844876, 103844878, 103851985, 103857055, 103861716, 103868698.
  Ferulate <=> Feruloyl-CoA. ATP + Ferulate + CoA <=> AMP + Diphosphate + Feruloyl-CoA (R02194, EC 6.2.1.12). Catalysed by 4-coumarate--CoA ligase: 103831048, 103838045, 103839764, 103839765, 103855040, 103857048, 103859897, 103859898, 103868556, 103869195, 103869196, 103869197.
  5-Hydroxyferuloyl-CoA <=> 5-Hydroxyconiferaldehyde. 5-Hydroxyferuloyl-CoA + NADPH + H+ <=> 5-Hydroxyconiferaldehyde + CoA + NADP+ (R06569, EC 1.2.1.44). Catalysed by cinnamoyl-CoA reductase: 103832452, 103842872, 103853214, 103872395.
  5-Hydroxyferuloyl-CoA <=> Sinapoyl-CoA. 5-Hydroxyferuloyl-CoA + S-Adenosyl-L-methionine <=> Sinapoyl-CoA + S-Adenosyl-L-homocysteine (R06578, EC 2.1.1.104). Catalysed by caffeoyl-CoA O-methyltransferase: 103829136, 103831219, 103833446, 103834443, 103835436, 103852437, 103852438, 103862317, 103865968.
  Sinapoyl-CoA <=> Sinapoyl aldehyde. Sinapoyl aldehyde + CoA + NADP+ <=> Sinapoyl-CoA + NADPH + H+ (R02220, EC 1.2.1.44). Catalysed by cinnamoyl-CoA reductase: 103832452, 103842872, 103853214, 103872395.
  Ferulate <=> 5-Hydroxyferulic acid. Ferulate + NADPH + H+ + Oxygen <=> 5-Hydroxyferulic acid + NADP+ + H2O (R07440, EC 1.14.13.-). Catalysed by ferulate-5-hydroxylase: 103828068, 103862460, 103869607.
  5-Hydroxyferulic acid <=> Sinapate. S-Adenosyl-L-methionine + 5-Hydroxyferulic acid <=> S-Adenosyl-L-homocysteine + Sinapate (R02379, EC 2.1.1.68). Catalysed by caffeic acid 3-O-methyltransferase / acetylserotonin O-methyltransferase / flavone 3'-O-methyltransferase: 103844876, 103844878, 103851985, 103857055, 103861716, 103868698.
  Sinapate <=> Sinapoyl-CoA. ATP + Sinapate + CoA <=> AMP + Diphosphate + Sinapoyl-CoA (R02221, EC 6.2.1.12). Catalysed by 4-coumarate--CoA ligase: 103831048, 103838045, 103839764, 103839765, 103855040, 103857048, 103859897, 103859898, 103868556, 103869195, 103869196, 103869197.
  5-Hydroxyferulic acid <=> 5-Hydroxyferuloyl-CoA. 5-Hydroxyferulic acid + CoA + ATP <=> 5-Hydroxyferuloyl-CoA + AMP + Diphosphate (R06583, EC 6.2.1.12). Catalysed by 4-coumarate--CoA ligase: 103831048, 103838045, 103839764, 103839765, 103855040, 103857048, 103859897, 103859898, 103868556, 103869195, 103869196, 103869197.
  4-Coumaryl alcohol <=> p-Hydroxyphenyl lignin (R04007, EC 1.11.1.7). Catalysed by peroxidase: 103249141, 103249149, 103249155, 103827678, 103828256, 103828427, 103828794, 103829619, 103830836, 103830948, 103831297, 103832162, 103832692, 103832931, 103833422, 103833883, 103834484, 103835007, 103836535, 103836536, 103837014, 103837614, 103837680, 103837896, 103838802, 103839561, 103840283, 103840709, 103841020, 103842227, 103842763, 103842960, 103843616, 103843617, 103843619, 103843977, 103844153, 103844155, 103844156, 103845713, 103845714, 103845715, 103846031, 103846434, 103846507, 103846887, 103847010, 103847012, 103847421, 103847964, 103850146, 103850580, 103850917, 103850973, 103851131, 103851308, 103851309, 103851441, 103851641, 103852125, 103852534, 103852874, 103853058, 103853765, 103854203, 103854363, 103854666, 103855227, 103855228, 103855328, 103855623, 103855629, 103856267, 103856695, 103857778, 103857780, 103857839, 103857984, 103859007, 103859221, 103859651, 103860932, 103861601, 103861603, 103861933, 103862015, 103862236, 103862471, 103863748, 103863825, 103863954, 103864346, 103865578, 103865666, 103865667, 103865888, 103866074, 103867369, 103867487, 103868215, 103869716, 103869933, 103870957, 103872253, 103873086, 103873087, 103873829, 103873830, 103873831, 103874275, 103875079; peroxiredoxin 6: 103868452, 103868693.
  5-O-Caffeoylshikimic acid <=> Caffeate. 5-O-Caffeoylshikimic acid + H2O <=> Caffeate + Shikimate (R10701, EC 3.1.1.-). Catalysed by caffeoylshikimate esterase: 103841434, 103842088, 103846355, 103851027, 103853072, 103857865, 103858251, 103862771, 103871191.
  Coniferyl alcohol <=> Guaiacyl lignin (R02596, EC 1.11.1.7). Catalysed by peroxidase: 103249141, 103249149, 103249155, 103827678, 103828256, 103828427, 103828794, 103829619, 103830836, 103830948, 103831297, 103832162, 103832692, 103832931, 103833422, 103833883, 103834484, 103835007, 103836535, 103836536, 103837014, 103837614, 103837680, 103837896, 103838802, 103839561, 103840283, 103840709, 103841020, 103842227, 103842763, 103842960, 103843616, 103843617, 103843619, 103843977, 103844153, 103844155, 103844156, 103845713, 103845714, 103845715, 103846031, 103846434, 103846507, 103846887, 103847010, 103847012, 103847421, 103847964, 103850146, 103850580, 103850917, 103850973, 103851131, 103851308, 103851309, 103851441, 103851641, 103852125, 103852534, 103852874, 103853058, 103853765, 103854203, 103854363, 103854666, 103855227, 103855228, 103855328, 103855623, 103855629, 103856267, 103856695, 103857778, 103857780, 103857839, 103857984, 103859007, 103859221, 103859651, 103860932, 103861601, 103861603, 103861933, 103862015, 103862236, 103862471, 103863748, 103863825, 103863954, 103864346, 103865578, 103865666, 103865667, 103865888, 103866074, 103867369, 103867487, 103868215, 103869716, 103869933, 103870957, 103872253, 103873086, 103873087, 103873829, 103873830, 103873831, 103874275, 103875079; peroxiredoxin 6: 103868452, 103868693.
  Sinapyl alcohol <=> Syringyl lignin (R03919, EC 1.11.1.7). Catalysed by peroxidase: 103249141, 103249149, 103249155, 103827678, 103828256, 103828427, 103828794, 103829619, 103830836, 103830948, 103831297, 103832162, 103832692, 103832931, 103833422, 103833883, 103834484, 103835007, 103836535, 103836536, 103837014, 103837614, 103837680, 103837896, 103838802, 103839561, 103840283, 103840709, 103841020, 103842227, 103842763, 103842960, 103843616, 103843617, 103843619, 103843977, 103844153, 103844155, 103844156, 103845713, 103845714, 103845715, 103846031, 103846434, 103846507, 103846887, 103847010, 103847012, 103847421, 103847964, 103850146, 103850580, 103850917, 103850973, 103851131, 103851308, 103851309, 103851441, 103851641, 103852125, 103852534, 103852874, 103853058, 103853765, 103854203, 103854363, 103854666, 103855227, 103855228, 103855328, 103855623, 103855629, 103856267, 103856695, 103857778, 103857780, 103857839, 103857984, 103859007, 103859221, 103859651, 103860932, 103861601, 103861603, 103861933, 103862015, 103862236, 103862471, 103863748, 103863825, 103863954, 103864346, 103865578, 103865666, 103865667, 103865888, 103866074, 103867369, 103867487, 103868215, 103869716, 103869933, 103870957, 103872253, 103873086, 103873087, 103873829, 103873830, 103873831, 103874275, 103875079; peroxiredoxin 6: 103868452, 103868693.
  2,3-Bisphospho-D-glycerate <=> 2-Phospho-D-glycerate. 2,3-Bisphospho-D-glycerate + H2O <=> 2-Phospho-D-glycerate + Orthophosphate (R09532, EC 3.1.3.80). Catalysed by multiple inositol-polyphosphate phosphatase / 2,3-bisphosphoglycerate 3-phosphatase: LOC103843331 (103843331), LOC103871767 (103871767).
  D-Fructose 6-phosphate <=> D-Fructose 1,6-bisphosphate. Diphosphate + D-Fructose 6-phosphate <=> Orthophosphate + D-Fructose 1,6-bisphosphate (R00764, EC 2.7.1.90). Catalysed by diphosphate-dependent phosphofructokinase: 103832118, 103839851, 103872038, 103872883.
  D-Ribulose 5-phosphate <=> D-Ribulose. ATP + D-Ribulose <=> ADP + D-Ribulose 5-phosphate (R01526, EC 2.7.1.47). Catalysed by D-ribulokinase: 103861951; D-ribulokinase: 103842535.
  GTP <=> GMP. GTP + H2O <=> GMP + Diphosphate (R00426, EC 3.6.1.9). Catalysed by ectonucleotide pyrophosphatase/phosphodiesterase family member 1/3: LOC103834709, LOC103853404, LOC103861898.
  GMP <=> GDP. GDP + H2O <=> GMP + Orthophosphate (R00328, EC 3.6.1.5). Catalysed by apyrase: 103872117, 103872118, 103875454; apyrase: 103845846, 103850057, 103855214, 103856882.
  GDP <=> GTP. GTP + H2O <=> GDP + Orthophosphate (R00335, EC 3.6.1.5). Catalysed by apyrase: 103872117, 103872118, 103875454; apyrase: 103845846, 103850057, 103855214, 103856882.
  GTP <=> Guanosine 3'-diphosphate 5'-triphosphate. ATP + GTP <=> AMP + Guanosine 3'-diphosphate 5'-triphosphate (R00429, EC 2.7.6.5). Catalysed by GTP pyrophosphokinase: 103836764, 103859710, 103868222, 103870072, 103871068.
  GDP <=> GTP. GTP + Pyruvate <=> GDP + Phosphoenolpyruvate (R00430, EC 2.7.1.40). Catalysed by pyruvate kinase: LOC103828238, LOC103834139, LOC103837499, LOC103841229, LOC103845077, LOC103847171, LOC103849110, LOC103850276, LOC103852067, LOC103855211, LOC103855804, LOC103856933, LOC103859021, LOC103859986, LOC103872160, LOC103873777, LOC103874746, LOC103875118.
  GTP <=> 3',5'-Cyclic GMP. GTP <=> 3',5'-Cyclic GMP + Diphosphate (R00434, EC 4.6.1.2). Catalysed by phytosulfokine receptor 1: 103854012; leucine-rich repeat receptor-like protein kinase PEPR: 103830768, 103872556.
  Guanine <=> GMP. GMP + Diphosphate <=> Guanine + 5-Phospho-alpha-D-ribose 1-diphosphate (R01229, EC 2.4.2.8). Catalysed by hypoxanthine phosphoribosyltransferase: LOC103831684 (103831684).
  Xanthine <=> Xanthosine 5'-phosphate. Xanthosine 5'-phosphate + Diphosphate <=> Xanthine + 5-Phospho-alpha-D-ribose 1-diphosphate (R02142, EC 2.4.2.8). Catalysed by hypoxanthine phosphoribosyltransferase: LOC103831684.
  Xanthosine 5'-phosphate <=> Xanthosine. Xanthosine 5'-phosphate + H2O <=> Xanthosine + Orthophosphate (R02719, EC 3.1.3.5). Catalysed by 5'/3'-nucleotidase: 103830776, 103831786, 103833477, 103852812, 103871492.
  1,7-Dimethylxanthine <=> 1,7-Dimethyluric acid. 1,7-Dimethylxanthine + Oxygen + H2O <=> 1,7-Dimethyluric acid + Hydrogen peroxide (R07977, EC 1.17.3.2). Catalysed by xanthine dehydrogenase/oxidase: LOC103833679, LOC103836769.
  dGTP <=> dGMP. dGTP + H2O <=> dGMP + Diphosphate (R01855, EC 3.6.1.-). Catalysed by XTP/dITP diphosphohydrolase: 103863604.
  Deoxyguanosine <=> dGMP. dGMP + H2O <=> Deoxyguanosine + Orthophosphate (R01968, EC 3.1.3.5, 3.1.3.89). Catalysed by 5'/3'-nucleotidase: 103830776, 103831786, 103833477, 103852812, 103871492; 5'-deoxynucleotidase: 103835474, 103842395, 103864500.
  Dihydrofolate <=> Folate. Dihydrofolate + NAD+ <=> Folate + NADH + H+ (R02235, EC 1.5.1.3). Catalysed by dihydrofolate reductase / thymidylate synthase: 103836808, 103858399, 103860451, 103862355.
  Folate <=> Tetrahydrofolate. Tetrahydrofolate + 2 NAD+ <=> Folate + 2 NADH + 2 H+ (R00937, EC 1.5.1.3). Catalysed by dihydrofolate reductase / thymidylate synthase: 103836808, 103858399, 103860451, 103862355.
  Tetrahydrofolate <=> 10-Formyltetrahydrofolate. 10-Formyltetrahydrofolate + H2O <=> Formate + Tetrahydrofolate (R00944, EC 3.5.1.10). Catalysed by formyltetrahydrofolate deformylase: LOC103827649 (103827649), LOC103868219 (103868219).
  Folinic acid <=> 5,10-Methenyltetrahydrofolate. ATP + Folinic acid + H+ <=> ADP + Orthophosphate + 5,10-Methenyltetrahydrofolate (R02301, EC 6.3.3.2). Catalysed by 5-formyltetrahydrofolate cyclo-ligase: 103830600, 103846608, 103850842.
  Tetrahydrofolate <=> 10-Formyltetrahydrofolate. L-Methionyl-tRNA + 10-Formyltetrahydrofolate <=> Tetrahydrofolate + N-Formylmethionyl-tRNA (R03940, EC 2.1.2.9). Catalysed by methionyl-tRNA formyltransferase: 103831111.
  Tetrahydrofolate <=> 5,10-Methenyltetrahydrofolate. 5'-Phosphoribosylglycinamide + 5,10-Methenyltetrahydrofolate + H2O <=> 5'-Phosphoribosyl-N-formylglycinamide + Tetrahydrofolate (R04326, EC 2.1.2.2). Catalysed by phosphoribosylglycinamide formyltransferase: 103840262.
  Folate <=> Tetrahydrofolate. Tetrahydrofolate + 2 NADP+ <=> Folate + 2 NADPH + 2 H+ (R00940, EC 1.5.1.3). Catalysed by dihydrofolate reductase / thymidylate synthase: 103836808, 103858399, 103860451, 103862355.
  Dihydrofolate <=> Folate. Dihydrofolate + NADP+ <=> Folate + NADPH + H+ (R02236, EC 1.5.1.3). Catalysed by dihydrofolate reductase / thymidylate synthase: 103836808, 103858399, 103860451, 103862355.
  Methanethiol <=> Hydrogen sulfide. Methanethiol + Oxygen + H2O <=> Hydrogen sulfide + Formaldehyde + Hydrogen peroxide (R01851, EC 1.8.3.4). Catalysed by methanethiol oxidase: 103828707, 103833776, 103833777, 103833778, 103863568, 103863571.
  Thiosulfate <=> Sulfite. Thiosulfate + Cyanide ion <=> Sulfite + Thiocyanate (R01931, EC 2.8.1.1). Catalysed by thiosulfate/3-mercaptopyruvate sulfurtransferase: 103830493, 103832400, 103872432.
  Sulfate <=> Adenylyl sulfate. ADP + Sulfate <=> Orthophosphate + Adenylyl sulfate (R00530, EC 2.7.7.5). Catalysed by sulfate adenylyltransferase (ADP) / adenylylsulfatase: 103869390.
  ADP <=> AMP. ADP + H2O <=> AMP + Orthophosphate (R00122, EC 3.6.1.5). Catalysed by apyrase: 103872117, 103872118, 103875454; apyrase: 103845846, 103850057, 103855214, 103856882.
  AMP <=> Adenosine. ATP + Adenosine <=> ADP + AMP (R00185, EC 2.7.1.20). Catalysed by adenosine kinase: 103847390, 103847901, 103855481.
  AMP <=> Adenine. AMP + Diphosphate <=> Adenine + 5-Phospho-alpha-D-ribose 1-diphosphate (R00190, EC 2.4.2.7). Catalysed by adenine phosphoribosyltransferase: 103830416, 103832504, 103835394, 103839038, 103846748, 103850756, 103861312.
  ATP <=> AMP. ATP + H2O <=> AMP + Diphosphate (R00087, EC 3.6.1.9). Catalysed by ectonucleotide pyrophosphatase/phosphodiesterase family member 1/3: LOC103834709, LOC103853404, LOC103861898.
  dATP <=> dADP. dATP + Pyruvate <=> dADP + Phosphoenolpyruvate (R01138, EC 2.7.1.40). Catalysed by pyruvate kinase: LOC103828238, LOC103834139, LOC103837499, LOC103841229, LOC103845077, LOC103847171, LOC103849110, LOC103850276, LOC103852067, LOC103855211, LOC103855804, LOC103856933, LOC103859021, LOC103859986, LOC103872160, LOC103873777, LOC103874746, LOC103875118.
  dADP <=> dAMP. ATP + dAMP <=> ADP + dADP (R01547, EC 2.7.4.3). Catalysed by adenylate kinase: 103833738, 103837231, 103837467, 103857670, 103858450, 103858887, 103865584, 103867057, 103873752, 103874909; adenylate kinase: 103845454, 103856565.
  dAMP <=> Deoxyadenosine. dAMP + H2O <=> Deoxyadenosine + Orthophosphate (R02088, EC 3.1.3.5, 3.1.3.89). Catalysed by 5'/3'-nucleotidase: 103830776, 103831786, 103833477, 103852812, 103871492; 5'-deoxynucleotidase: 103835474, 103842395, 103864500.
  Sulfate <=> Adenylyl sulfate. Adenylyl sulfate + H2O <=> AMP + Sulfate (R00531, EC 3.6.2.1). Catalysed by sulfate adenylyltransferase (ADP) / adenylylsulfatase: 103869390.
  Sulfite <=> Sulfate. Sulfite + Oxygen + H2O <=> Sulfate + Hydrogen peroxide (R00533, EC 1.8.3.1). Catalysed by sulfite oxidase: 103853784, 103872332.
  S-Sulfanylglutathione <=> Sulfite. S-Sulfanylglutathione + Oxygen + H2O <=> Glutathione + Sulfite (R08678, EC 1.13.11.18). Catalysed by sulfur dioxygenase: 103832661, 103871118.
  L-Methionine <=> Methanethiol. L-Methionine + H2O <=> Methanethiol + Ammonia + 2-Oxobutanoate (R00654, EC 4.4.1.11). Catalysed by methionine-gamma-lyase: 103838186.
  L-Methionine <=> 4-Methylthio-2-oxobutanoic acid. L-Methionine + Indolepyruvate <=> 4-Methylthio-2-oxobutanoic acid + L-Tryptophan (R12055, EC 2.6.1.-). Catalysed by aromatic aminotransferase: 103830431, 103832493, 103853264.
  Phytyl diphosphate <=> Geranylgeranyl diphosphate. Geranylgeranyl diphosphate + 3 H+ + 3 NADPH <=> Phytyl diphosphate + 3 NADP+ (R02063, EC 1.3.1.83). Catalysed by geranylgeranyl diphosphate/geranylgeranyl-bacteriochlorophyllide a reductase: 103831923, 103852907.
  1-(5'-Phosphoribosyl)-5-amino-4-imidazolecarboxamide <=> 5-Amino-4-imidazolecarboxyamide. 1-(5'-Phosphoribosyl)-5-amino-4-imidazolecarboxamide + Diphosphate <=> 5-Amino-4-imidazolecarboxyamide + 5-Phospho-alpha-D-ribose 1-diphosphate (R04378, EC 2.4.2.7). Catalysed by adenine phosphoribosyltransferase: 103830416, 103832504, 103835394, 103839038, 103846748, 103850756, 103861312.
  IMP <=> Hypoxanthine. IMP + Diphosphate <=> Hypoxanthine + 5-Phospho-alpha-D-ribose 1-diphosphate (R01132, EC 2.4.2.8). Catalysed by hypoxanthine phosphoribosyltransferase: LOC103831684.
  Dimethylallyl diphosphate <=> tRNA containing 6-isopentenyladenosine. Dimethylallyl diphosphate + tRNA adenine <=> Diphosphate + tRNA containing 6-isopentenyladenosine (R01122, EC 2.5.1.75). Catalysed by tRNA dimethylallyltransferase: 103851320, 103856414, 103864799.
  Dimethylallyl diphosphate <=> Isopentenyladenosine-5'-triphosphate. Dimethylallyl diphosphate + ATP <=> Isopentenyladenosine-5'-triphosphate + Diphosphate (R08051, EC 2.5.1.112). Catalysed by adenylate dimethylallyltransferase (cytokinin synthase): 103828720, 103830971, 103837506, 103842115, 103845790, 103851202, 103852484, 103859798, 103862713, 117127968.
  Isopentenyladenosine-5'-triphosphate <=> trans-Zeatin riboside triphosphate. Isopentenyladenosine-5'-triphosphate + [Reduced NADPH---hemoprotein reductase] + Oxygen <=> trans-Zeatin riboside triphosphate + [Oxidized NADPH---hemoprotein reductase] + H2O (R08053). Catalysed by cytokinin trans-hydroxylase: 103852374, 103863784.

Name of this pathway: Metabolic pathways - Brassica rapa (field mustard)
KEGG pathway brp01100
